Secondary Metabolites: Ubiquinol Biosynthesis (SMP0464691)

Organism: Escherichia coli APEC O1
Category: Metabolite Pathway / Metabolic

Description
The biosynthesis of ubiquinol starts the interaction of 4-hydroxybenzoic acid interacting with an octaprenyl diphosphate. The former compound comes from the chorismate interacting with a chorismate lyase resulting in the release of a pyruvic acid and a 4-hydroxybenzoic acid. On the other hand, the latter compound, octaprenyl diphosphate is the result of a farnesyl pyrophosphate interacting with an isopentenyl pyrophosphate through an octaprenyl diphosphate synthase resulting in the release of a pyrophosphate and an octaprenyl diphosphate. The 4-hydroxybenzoic acid interacts with octaprenyl diphosphate through a 4-hydroxybenzoate octaprenyltransferase resulting in the release of a pyrophosphate and a 3-octaprenyl-4-hydroxybenzoate. The latter compound then interacts with a hydrogen ion through a 3-octaprenyl-4-hydroxybenzoate carboxy-lyase resulting in the release of a carbon dioxide and a 2-octaprenylphenol. The latter compound interacts with an oxygen molecule and a hydrogen ion through a NADPH driven 2-octaprenylphenol hydroxylase resulting in a NADP, a water molecule and a 2-octaprenyl-6-hydroxyphenol. The 2-octaprenyl-6-hydroxyphenol interacts with an S-adenosylmethionine through a bifunctional 3-demethylubiquinone-8 3-O-methyltransferase and 2-octaprenyl-6-hydroxyphenol methylase resulting in the release of a hydrogen ion, an s-adenosylhomocysteine and a 2-methoxy-6-(all-trans-octaprenyl)phenol. The latter compound then interacts with an oxygen molecule and a hydrogen ion through a NADPH driven 2-octaprenyl-6-methoxyphenol hydroxylase resulting in a NADP, a water molecule and a 2-methoxy-6-all trans-octaprenyl-2-methoxy-1,4-benzoquinol. The latter compound interacts with a S-adenosylmethionine through a bifunctional 2-octaprenyl-6-methoxy-1,4-benzoquinone methylase and S-adenosylmethionine:2-DMK methyltransferase resulting in a s-adenosylhomocysteine, a hydrogen ion and a 6-methoxy-3-methyl-2-all-trans-octaprenyl-1,4-benzoquinol. The 6-methoxy-3-methyl-2-all-trans-octaprenyl-1,4-benzoquinol. interacts with a reduced acceptor, an oxygen molecule through a 2-octaprenyl-3-methyl-6-methoxy-1,4-benzoquinone hydroxylase resulting in the release of a water molecule, an oxidized electron acceptor and a 3-demethylubiquinol-8. The latter compound then interacts with a S-adenosylmethionine through a bifunctional 3-demethylubiquinone-8 3-O-methyltransferase and 2-octaprenyl-6-hydroxyphenol methylase resulting in a hydrogen ion, a S-adenosylhomocysteine and a ubiquinol 8.

References
PMID 1644192, PMID 1644758, PMID 1512213, PMID 8409922, PMID 4552989, PMID 1584020, PMID 1379743, PMID 9278503, PMID 23709220, PMID 1339425, PMID 1479344, PMID 2834621, PMID 9205837